bin14.mdl (vicru93/Community-scale-metabolic-modelling-in-AD): Lipopolysaccharide biosynthesis
Organism: an organism or community that the file does not name
12 reactions and 13 genes.
The model file names no subsystems; reactions are grouped by the subsystem or pathway that their identifiers have in BiGG, VMH, KEGG or MetaCyc, so a group may be only a fragment of its pathway.

reaction | equation | compartment | EC | gene rule | PMID
rxn06729_c0: (R)-3-Hydroxytetradecanoly-[acyl-carrier-protein]:UDP-N-acetyl-glucosamine 3-O-(3-hydroxytetradecanoyl)transferase | UDP-N-acetylglucosamine + H+ + HMA → UDP-3-O-(beta-hydroxymyristoyl)-N-acetylglucosamine + ACP | cytosol | 2.3.1.129 | bin14.fa_assembly.RAST.CDS.723 and bin14.fa_assembly.RAST.CDS.723_mRNA | -
rxn03146_c0: UDP-3-O-[(3R)-3-hydroxymyristoyl]-N-acetylglucosamine amidohydrolase | H2O + UDP-3-O-(beta-hydroxymyristoyl)-N-acetylglucosamine ⇌ Acetate + UDP-3-O-(beta-hydroxymyristoyl)-D-glucosamine | cytosol | 3.5.1.108 | bin14.fa_assembly.RAST.CDS.1179 and bin14.fa_assembly.RAST.CDS.724 | -
rxn06723_c0: (3R)-3-hydroxymyristoyl-[acyl-carrier protein]:UDP-3-O-[(3R)-3-hydroxymyristoyl]-alpha-D-glucosamine N-acetyltransferase | UDP-3-O-(beta-hydroxymyristoyl)-D-glucosamine + HMA → UDP-2,3-bis(3-hydroxytetradecanoyl)glucosamine + ACP | cytosol | 2.3.1.191 | bin14.fa_assembly.RAST.CDS.725 | -
rxn03159_c0: UDP-2,3-bis(3-hydroxytetradecanoyl)glucosamine:2,3-bis-(3-hydroxytetradecanoyl)-alpha-D-glucosaminyl-1-phosphate 2,3-bis(3-hydroxytetradecanoyl)-glucosaminyltransferase | UDP-2,3-bis(3-hydroxytetradecanoyl)glucosamine + Lipid X ⇌ UDP + Lipid A disaccharide | cytosol | 2.4.1.182 | bin14.fa_assembly.RAST.CDS.158 and bin14.fa_assembly.RAST.CDS.158_mRNA | -
rxn03181_c0: ATP:2,3,2',3'-tetrakis(3-hydroxytetradecanoyl)-D-glucosaminyl-beta-D-1,6-glucosaminyl-alpha-phosphate 4-O'-phosphotransferase | ATP + Lipid A disaccharide → ADP + H+ + Lipid IV(A) | cytosol | 2.7.1.130 | bin14.fa_assembly.RAST.CDS.110 and bin14.fa_assembly.RAST.CDS.110_mRNA | -
rxn03182_c0: CMP-3-deoxy-D-manno-oct-2-ulosonate:lipid IVA 3-deoxy-D-manno-oct-2-ulosonate transferase | CMP-KDO + Lipid IV(A) → CMP + H+ + KDO-lipid IV(A) | cytosol | 2.4.99.12 | - | -
rxn03439_c0: CMP-3-deoxy-D-manno-oct-2-ulosonate:(KDO)-lipid IVA 3-deoxy-D-manno-oct-2-ulosonate transferase | KDO-lipid IV(A) + CMP-KDO → CMP + H+ + kdo2-lipid iva | cytosol | 2.4.99.13 | - | -
rxn06865_c0: Endotoxin Synthesis (lauroyl transferase) | kdo2-lipid iva + Dodecanoyl-ACP → Lauroyl-KDO2-lipid IV(A) + ACP | cytosol | 2.3.1.-, 2.3.1.241 | bin14.fa_assembly.RAST.CDS.2218_mRNA and bin14.fa_assembly.RAST.CDS.2218 | -
rxn03130_c0: UDP-2,3-bis[(3R)-3-hydroxymyristoyl]-alpha-D-glucosamine 2,3-bis[(3R)-3-hydroxymyristoyl]-beta-D-glucosaminyl 1-phosphate phosphohydrolase | H2O + UDP-2,3-bis(3-hydroxytetradecanoyl)glucosamine → 2 H+ + UMP + Lipid X | cytosol | 3.6.1.54 | bin14.fa_assembly.RAST.CDS.525_mRNA and bin14.fa_assembly.RAST.CDS.525 | -
rxn02331_c0: phosphoenolpyruvate:D-arabinose-5-phosphate C-(1-carboxyvinyl)transferase (phosphate-hydrolysing, 2-carboxy-2-oxoethyl-forming) | H2O + Phosphoenolpyruvate + D-Arabinose5-phosphate → 3-Deoxy-D-manno-octulosonate8-phosphate + Phosphate | cytosol | 2.5.1.55, 4.1.2.16 | - | -
rxn02404_c0: 3-Deoxy-D-manno-octulosonate-8-phosphate 8-phosphohydrolase | H2O + 3-Deoxy-D-manno-octulosonate8-phosphate → KDO + Phosphate | cytosol | 3.1.3.45 | - | -
rxn02405_c0: CTP:3-deoxy-D-manno-octulosonate cytidylyltransferase | CTP + KDO → CMP-KDO + PPi + H+ | cytosol | 2.7.7.38 | - | -

Genes: bin14.fa_assembly.RAST.CDS.110, bin14.fa_assembly.RAST.CDS.110_mRNA, bin14.fa_assembly.RAST.CDS.158, bin14.fa_assembly.RAST.CDS.158_mRNA, bin14.fa_assembly.RAST.CDS.725, bin14.fa_assembly.RAST.CDS.1179, bin14.fa_assembly.RAST.CDS.724, bin14.fa_assembly.RAST.CDS.2218_mRNA, bin14.fa_assembly.RAST.CDS.2218, bin14.fa_assembly.RAST.CDS.723, bin14.fa_assembly.RAST.CDS.723_mRNA, bin14.fa_assembly.RAST.CDS.525_mRNA, bin14.fa_assembly.RAST.CDS.525